One subsystem of 515621.3 (emmamglass/PATHGENN), a genome-scale metabolic model of Clostridium botulinum Ba4 str. 657: 16 reactions and 11 genes.
The model file names no subsystems; reactions are grouped by the subsystem or pathway that their identifiers have in BiGG, VMH, KEGG or MetaCyc, so a group may be only a fragment of its pathway.
Identifiers like cbv:U729_265 are KEGG genes, often of other species, which seem to stand in for this genome's matching genes.

- 2 3-Hydroxyanthranilate + 4 O2 => 2 O2- + Cinnavalininate + 2 H2O2 + 2 H+ in the cytosol. Hydorogen-peroxide:hydrogen-peroxide oxidoreductase (EC 1.11.1.21, 1.11.1.6), encoded by cbv:U729_265 or rsa:RSal33209_0845.
- o-Aminomuconate + H2O => 4-Oxalocrotonate + NH3 in the cytosol. 2-Aminomuconate Aminohydrolase (EC 3.5.99.5), encoded by pko:PKOR_08740.
- N-Formylkynurenine + H2O <=> L-Kynurenine + Formate + H+ in the cytosol. Arylformamidase (EC 3.5.1.9), encoded by gfe:Gferi_13145 or tae:TepiRe1_2099 or nin:NADRNF5_0107.
- 5-Hydroxy-N-formylkynurenine + H2O <=> 5-Hydroxykynurenine + Formate + H+ in the cytosol. Aryl-formylamine amidohydrolase (EC 3.5.1.9), encoded by gfe:Gferi_13145 or tae:TepiRe1_2099 or nin:NADRNF5_0107.
- Formylanthranilate + H2O <=> Anthranilate + Formate + H+ in the cytosol. N-Formylanthranilate amidohydrolase (EC 3.5.1.9), encoded by gfe:Gferi_13145 or tae:TepiRe1_2099 or nin:NADRNF5_0107.
- 5-Hydroxykynurenine + H+ => 5-Hydroxykynurenamine + CO2 in the cytosol. 5-Hydroxykynurenamine decarboxy-lyase (EC 4.1.1.28), encoded by mhey:H2LOC_015010.
- 5-Hydroxykynurenamine + O2 => Quinoline-4,6-diol + NH3 + H2O2 in the cytosol. 5-Hydroxykynurenamine:Oxygen Oxidoreductase(Deaminating)(Flavin-Containing) (EC 1.4.3.4), encoded by cbi:CLJ_B1237.
- Indole-3-acetamide + H2O => Indoleacetate + NH3 in the cytosol. Indole Acetamide Hydrolase (EC 3.5.1.4), encoded by lagg:B0E33_10030.
- H2O + NAD + Indoleacetaldehyde <=> NADH + 2 H+ + Indoleacetate in the cytosol. Indole-3-acetaldehyde:NAD+ oxidoreductase (EC 1.2.1.3), encoded by cbi:CLJ_B1148.
- L-Tryptophan + H+ => Tryptamine + CO2 in the cytosol. Aromatic-L-amino-acid decarboxylase (EC 4.1.1.105, 4.1.1.28), encoded by mhey:H2LOC_015010.
- H2O + O2 + Tryptamine => Indoleacetaldehyde + NH3 + H2O2 in the cytosol. Tryptamine:Oxygen Oxidoreductase(Deaminating) (EC 1.4.3.22, 1.4.3.4, 1.4.3.6), encoded by cbi:CLJ_B1237.
- 5-Hydroxy-L-tryptophan + H+ => Serotonin + CO2 in the cytosol. 5-Hydroxy-L-tryptophan decarboxy-lyase (EC 4.1.1.28), encoded by mhey:H2LOC_015010.
- Serotonin + Acetyl-CoA => N-Acetylserotonin + CoA + H+ in the cytosol. Acetyl-CoA:aralkylamine N-acetyltransferase (EC 2.3.1.87), encoded by csr:Cspa_c14020.
- H2O + O2 + Serotonin => 5-Hydroxyindoleacetaldehyde + NH3 + H2O2 in the cytosol. Serotonin Oxidase (EC 1.4.3.4), encoded by cbi:CLJ_B1237.
- H2O + NAD + 5-Hydroxyindoleacetaldehyde <=> 5-Hydroxyindoleacetate + NADH + 2 H+ in the cytosol. 5-Hydroxyindoleacetaldehyde:NAD+ oxidoreductase (EC 1.2.1.3), encoded by cbi:CLJ_B1148.
- 3-Hydroxykynurenamine + O2 => Quinoline-4,8-diol + NH3 + H2O2 in the cytosol. 3-Hydroxykynurenamine:Oxygen Oxidoreductase(Deaminating)(Flavin-Containing) (EC 1.4.3.4), encoded by cbi:CLJ_B1237.

Subsystem: Tryptophan metabolism